One subsystem of Mergem of Model Exported from COBRA Toolbox translated to bigg (mergem v1.1.0) (felipeg210303/Bacillus_GEMs_Paper), a genome-scale metabolic model of Bacillus subtilis subsp. subtilis str. 168: 15 reactions and 21 genes.
The model file names no subsystems; reactions are grouped by the subsystem or pathway that their identifiers have in BiGG, VMH, KEGG or MetaCyc, so a group may be only a fragment of its pathway.

reaction | equation | compartment | EC | gene rule | PMID
acetylglutamate kinase | N Acetyl L glutamate + ATP => N Acetyl L glutamyl 5 phosphate + ADP | cytoplasm | 2.7.2.8 | argB [BSU11210] | -
acetylornithine deacetylase | N2 Acetyl L ornithine + H2O => Acetate + L_Ornithine | cytoplasm | 3.5.1.14, 3.5.1.16 | thiQ [BSU15350] | -
acetylornithine transaminase | N2 Acetyl L ornithine + 2_Oxoglutarate <=> N Acetyl L glutamate 5 semialdehyde + L_Glutamate | cytoplasm | 2.6.1.11 | argD [BSU11220] | -
glutamate 5 kinase | ATP + L_Glutamate => ADP + L Glutamate 5 phosphate | cytoplasm | 2.7.2.11 | proB [BSU13120] or proJ [BSU18470] | -
glutamate 5 semialdehyde dehydrogenase | L Glutamate 5 phosphate + H + Nicotinamide adenine dinucleotide phosphate reduced => L Glutamate 5 semialdehyde + Nicotinamide adenine dinucleotide phosphate + Phosphate | cytoplasm | 1.2.1.41 | proA [BSU13130] | -
agmatinase | Agmatine + H2O => Putrescine + Urea | cytoplasm | 3.5.3.11 | speB [BSU37490] | -
argininosuccinate synthase reversible | L_Aspartate + ATP + L_Citrulline <=> AMP + N omega L Arginino succinate + H + Diphosphate | cytoplasm | 6.3.4.5 | argG [BSU29450] | -
carbamoyl phosphate synthase glutamine hydrolysing | 2 ATP + L_Glutamine + H2O + Bicarbonate => 2 ADP + Carbamoyl_phosphate + L_Glutamate + 2 H + Phosphate | cytoplasm | 6.3.5.5 | (carA [BSU11230] and carB [BSU11240]) or (pyrAA [BSU15510] and pyrAB [BSU15520]) | -
5 methylthioribose 1 phosphate isomerase | 5 Methylthio 5 deoxy D ribose 1 phosphate <=> 5 Methylthio 5 deoxy D ribulose 1 phosphate | cytoplasm | 5.3.1.23 | mtnA [BSU13550] | -
5 Methylthio 5 deoxy D ribulose 1 phosphate dehydratase | 5 Methylthio 5 deoxy D ribulose 1 phosphate => 2 3 diketo5 methylthio 1 phosphopentane + H2O | cytoplasm | 4.2.1.109 | mtnB [BSU13610] | -
Spermidine acetyltransferase | Acetyl_CoA + Spermidine => N1_Acetylspermidine + Coenzyme_A + H | cytoplasm | 2.3.1.57 | bltD [BSU26600] | -
succinate semialdehyde dehydrogenase NADP | H2O + Nicotinamide adenine dinucleotide phosphate + Succinic_semialdehyde => 2 H + Nicotinamide adenine dinucleotide phosphate reduced + Succinate | cytoplasm | 1.2.1.16, 1.2.1.79 | gabD [BSU03910] | -
1 pyrroline 5 carboxylate dehydrogenase | 1 Pyrroline 5 carboxylate + 2 H2O + Nicotinamide adenine dinucleotide => L_Glutamate + H + Nicotinamide adenine dinucleotide reduced | cytoplasm | 1.2.1.88, 1.5.1.12 | rocA [BSU37780] | -
pyrroline 5 carboxylate reductase | 1 Pyrroline 5 carboxylate + 2 H + Nicotinamide adenine dinucleotide phosphate reduced => Nicotinamide adenine dinucleotide phosphate + L_Proline | cytoplasm | 1.5.1.2 | proCC [BSU12910] or proH [BSU18480] or proI [BSU23800] | -
proline oxidase L proline NAD | Nicotinamide adenine dinucleotide + L_Proline => 1 Pyrroline 5 carboxylate + 2 H + Nicotinamide adenine dinucleotide reduced | cytoplasm | 1.5.1.2, 1.5.99.8 | putB [BSU03200] | -

Genes: argB, thiQ, argD, speB, argG, carA, carB, pyrAA, pyrAB, proA, proB, proJ, mtnB, mtnA, rocA, proCC, proH, proI, putB, bltD, gabD

Subsystem: Arginine and proline metabolism